ammonia assimilation cycle II in an organism or community that the file does not name
Subsystem of GCA_025147485.1 (dienerlab/2026_strain_course), a genome-scale metabolic model of an organism or community that the file does not name. It holds 5 reactions and 7 genes.

reaction | equation | compartment | EC | gene rule | PMID
glutamine synthetase, putative | ATP + NH3 + Undecaprenyl-diphospho-N-acetylmuramoyl-(N-acetylglucosamine)-L-alanyl-D-glutamyl-L-lysyl-D-alanyl-D-alanine => H+ + ADP + Phosphate + Undecaprenyl-diphospho-N-acetylmuramoyl-(N-acetylglucosamine)-L-alanyl-D-glutaminyl-L-lysyl-D-alanyl-D-alanine | cytosol | 6.3.1.2 | CP102263_1_3132 or CP102263_1_3626 | -
glutamine synthetase, putative | ATP + NH3 + Undecaprenyl-diphospho-N-acetylmuramoyl--N-acetylglucosamine-L-ala-D-glu-meso-2-6-diaminopimeloyl-D-ala-D-ala => H+ + ADP + Phosphate + Undecaprenyl-diphospho-N-acetylmuramoyl-(N-acetylglucosamine)-L-alanyl-D-glutaminyl-meso-2,6-diaminopimeloyl-D-alanyl-D-alanine | cytosol | 6.3.1.2 | CP102263_1_3132 or CP102263_1_3626 | -
L-Glutamate:NADP+ oxidoreductase (deaminating) | H2O + NADP + L-Glutamate <=> H+ + NADPH + 2-Oxoglutarate + NH3 | cytosol | 1.4.1.3, 1.4.1.4 | ((CP102263_1_1752 or CP102263_1_3093) and CP102263_1_3092) or CP102263_1_3659 or CP102263_1_3677 | -
L-Glutamate:ferredoxin oxidoreductase (transaminating) | 2 H+ + 2-Oxoglutarate + L-Glutamine + 2 Reducedferredoxin => 2 L-Glutamate + 2 Oxidizedferredoxin | cytosol | 1.4.7.1 | CP102263_1_3092 | -
L-Glutamate:ammonia ligase (ADP-forming) | ATP + L-Glutamate + NH3 => H+ + ADP + Phosphate + L-Glutamine | cytosol | 6.3.1.2 | CP102263_1_3132 or CP102263_1_3626 | -